One subsystem of 1254.353 (emmamglass/ProbioticsAndWomensHealth), a genome-scale metabolic model of Pediococcus acidilactici: 5 reactions and 6 genes.
The model file names no subsystems; reactions are grouped by the subsystem or pathway that their identifiers have in BiGG, VMH, KEGG or MetaCyc, so a group may be only a fragment of its pathway.
Gene identifiers with a prefix, such as arf:AR1Y2_2158, appear to be sequence matches in KEGG and can belong to other species.

1. 4-Carboxymuconolactone carboxy-lyase, EC 4.1.1.44
   4-Carboxymuconolactone + H+ => 3-oxoadipate-enol-lactone + CO2  (cytosol)
   Genes: arf:AR1Y2_2158 or lol:LACOL_1092 or paci:A4V11_05895

2. 4-Carboxymethylbut-3-en-4-olide enol-lactonohydrolase, EC 3.1.1.24
   3-oxoadipate-enol-lactone + H2O <=> 3-Oxoadipate + H+  (cytosol)
   Genes: lcr:LCRIS_00967

3. Catechol:oxygen 2,3-oxidoreductase(decyclizing), EC 1.13.11.2
   Catechol + O2 => 2-Hydroxymuconic semialdehyde + H+  (cytosol)
   Genes: axl:AXY_05410

4. 2,3-dihydroxybenzenesulfonate 2,3-dioxygenase, EC 1.13.11.2
   3-Sulfocatechol + H2O + O2 => 2 H+ + Sulfite + 2-Hydroxymuconate  (cytosol)
   Genes: axl:AXY_05410

5. 4-oxalocrotonate tautomerase, EC 5.3.2.-, 5.3.2.6
   2-Hydroxymuconate <=> 4-Oxalocrotonate  (cytosol)
   Genes: paci:A4V11_01530

Genes: arf:AR1Y2_2158, lol:LACOL_1092, paci:A4V11_05895, paci:A4V11_01530, lcr:LCRIS_00967, axl:AXY_05410

Subsystem: Benzoate degradation